One subsystem of EMBL GEMs Kosakonia sacchari SP1, a genome-scale metabolic model of Kosakonia sacchari SP1: 15 reactions and 24 genes.
The model file names no subsystems; reactions are grouped by the subsystem or pathway that their identifiers have in BiGG, VMH, KEGG or MetaCyc, so a group may be only a fragment of its pathway.

1. Aspartate kinase, EC 2.7.2.4
   L-Aspartate + ATP <-> 4-Phospho-L-aspartate + ADP  (cytosol)
   Genes: thrA or lysC or C813_RS45450

2. Aspartate-semialdehyde dehydrogenase, EC 1.2.1.11
   L-Aspartate 4-semialdehyde + Nicotinamide adenine dinucleotide phosphate + Phosphate <-> 4-Phospho-L-aspartate + H+ + Nicotinamide adenine dinucleotide phosphate - reduced  (cytosol)
   Genes: C813_RS30180 or asd

3. L-allo-threonine dehydrogenase, EC 1.1.1.381
   L-Allo-threonine + Nicotinamide adenine dinucleotide phosphate <-> L-2-Amino-3-oxobutanoate + H+ + Nicotinamide adenine dinucleotide phosphate - reduced  (cytosol)
   Genes: C813_RS37260 or ydfG

4. Homoserine dehydrogenase (NADPH), EC 1.1.1.3
   L-Homoserine + Nicotinamide adenine dinucleotide phosphate <-> L-Aspartate 4-semialdehyde + H+ + Nicotinamide adenine dinucleotide phosphate - reduced  (cytosol)
   Genes: thrA or C813_RS45450

5. Dihydrodipicolinate synthase
   L-Aspartate 4-semialdehyde + Pyruvate -> 2,3-Dihydrodipicolinate + H+ + 2 H2O  (cytosol)
   Genes: C813_RS35170 or C813_RS23220 or dapA or WP_017459657.1

6. Dihydrodipicolinate reductase (NADPH), EC 1.3.1.26
   2,3-Dihydrodipicolinate + H+ + Nicotinamide adenine dinucleotide phosphate - reduced -> Nicotinamide adenine dinucleotide phosphate + 2,3,4,5-Tetrahydrodipicolinate  (cytosol)
   Genes: dapB

7. Tetrahydrodipicolinate succinylase, EC 2.3.1.117
   H2O + Succinyl-CoA + 2,3,4,5-Tetrahydrodipicolinate -> Coenzyme A + N-Succinyl-2-L-amino-6-oxoheptanedioate  (cytosol)
   Genes: dapD

8. Succinyldiaminopimelate transaminase, EC 2.6.1.17
   2-Oxoglutarate + N-Succinyl-LL-2,6-diaminoheptanedioate <-> L-Glutamate + N-Succinyl-2-L-amino-6-oxoheptanedioate  (cytosol)
   Genes: C813_RS36140 or C813_RS34295 or argD or yczR

9. Homoserine kinase, EC 2.7.1.39
   ATP + L-Homoserine -> ADP + H+ + O-Phospho-L-homoserine  (cytosol)
   Genes: thrB

10. Threonine synthase, EC 4.2.3.1
   H2O + O-Phospho-L-homoserine -> Phosphate + L-Threonine  (cytosol)
   Genes: thrC

11. Phospho-L-threonine phosphatase (periplasmic), EC 3.1.3
   H2O + L-Threonine O-3-phosphate -> Phosphate + L-Threonine  (periplasm)
   Genes: aphA

12. Succinyl-diaminopimelate desuccinylase, EC 3.5.1.18
   H2O + N-Succinyl-LL-2,6-diaminoheptanedioate -> LL-2,6-Diaminoheptanedioate + Succinate  (cytosol)
   Genes: dapE

13. Diaminopimelate epimerase, EC 5.1.1.7
   LL-2,6-Diaminoheptanedioate <-> Meso-2,6-Diaminoheptanedioate  (cytosol)
   Genes: dapF

14. Diaminopimelate decarboxylase, EC 4.1.1.20
   Meso-2,6-Diaminoheptanedioate + H+ -> CO2 + L-Lysine  (cytosol)
   Genes: lysA

15. Lysine decarboxylase, EC 4.1.1.18
   H+ + L-Lysine -> 1,5-Diaminopentane + CO2  (cytosol)
   Genes: C813_RS41660

Subsystem: Threonine and Lysine Metabolism